Microbial metabolism in diverse environments - Cutibacterium acnes TypeIA2 P.acn17
KEGG pathway pav01120
Organism: Cutibacterium acnes TypeIA2 P.acn17 (Prokaryotes > Bacteria > Actinomycetota > Cutibacterium)
The steps and any description are KEGG's general ones. This genome's genes are matched to them by orthology.
Only part of this genome's gene assignments is listed here.
Class: Pathway map

## Pentose phosphate pathway (Pentose phosphate cycle) (module M00004, complete in this genome)
1. beta-D-Glucose 6-phosphate <=> D-Glucono-1,5-lactone 6-phosphate. beta-D-Glucose 6-phosphate + NADP+ <=> D-Glucono-1,5-lactone 6-phosphate + NADPH + H+ (R02736, EC 1.1.1.363, 1.1.1.49). Catalysed by glucose-6-phosphate 1-dehydrogenase: TIA2EST22_07835. Alternatively: beta-D-Glucose 6-phosphate + NAD+ <=> D-Glucono-1,5-lactone 6-phosphate + NADH + H+ (R10907, EC 1.1.1.363). Catalysed by glucose-6-phosphate 1-dehydrogenase: TIA2EST22_07835.
2. D-Glucono-1,5-lactone 6-phosphate <=> 6-Phospho-D-gluconate. D-Glucono-1,5-lactone 6-phosphate + H2O <=> 6-Phospho-D-gluconate (R02035, EC 3.1.1.31). Catalysed by 6-phosphogluconolactonase: TIA2EST22_07845; 6-phosphogluconolactonase: TIA2EST22_07645.
3. 6-Phospho-D-gluconate <=> D-Ribulose 5-phosphate. 6-Phospho-D-gluconate + NADP+ <=> D-Ribulose 5-phosphate + CO2 + NADPH + H+ (R01528, EC 1.1.1.44). Catalysed by 6-phosphogluconate dehydrogenase: TIA2EST22_07990. Alternatively: 6-Phospho-D-gluconate + NAD+ <=> D-Ribulose 5-phosphate + CO2 + NADH + H+ (R10221, EC 1.1.1.343). Catalysed by 6-phosphogluconate dehydrogenase: TIA2EST22_07990.
4. D-Ribulose 5-phosphate <=> D-Xylulose 5-phosphate (R01529, EC 5.1.3.1). Catalysed by ribulose-phosphate 3-epimerase: TIA2EST22_05965.
5. From the product of step 3: D-Ribulose 5-phosphate <=> D-Ribose 5-phosphate. D-Ribose 5-phosphate <=> D-Ribulose 5-phosphate (R01056, EC 5.3.1.6). Catalysed by ribose 5-phosphate isomerase B: TIA2EST22_07960, TIA2EST22_11510.
6. D-Ribose 5-phosphate + D-Xylulose 5-phosphate <=> Sedoheptulose 7-phosphate + D-Glyceraldehyde 3-phosphate. Sedoheptulose 7-phosphate + D-Glyceraldehyde 3-phosphate <=> D-Ribose 5-phosphate + D-Xylulose 5-phosphate (R01641, EC 2.2.1.1). Catalysed by transketolase: TIA2EST22_11480.
7. Sedoheptulose 7-phosphate + D-Glyceraldehyde 3-phosphate <=> D-Erythrose 4-phosphate + D-Fructose 6-phosphate (R08575, EC 2.2.1.2). Catalysed by transaldolase: TIA2EST22_02245.
8. D-Erythrose 4-phosphate + D-Xylulose 5-phosphate <=> D-Fructose 6-phosphate + D-Glyceraldehyde 3-phosphate. D-Fructose 6-phosphate + D-Glyceraldehyde 3-phosphate <=> D-Erythrose 4-phosphate + D-Xylulose 5-phosphate (R01067, EC 2.2.1.1). Catalysed by transketolase: TIA2EST22_11480.
9. D-Fructose 6-phosphate <=> alpha-D-Glucose 6-phosphate. alpha-D-Glucose 6-phosphate <=> D-Fructose 6-phosphate (R13199, EC 5.3.1.9). Catalysed by glucose-6-phosphate isomerase: pgi (TIA2EST22_10400).
10. alpha-D-Glucose 6-phosphate <=> beta-D-Glucose 6-phosphate (R02739, EC 5.1.3.15, 5.3.1.9). Catalysed by glucose-6-phosphate 1-epimerase: TIA2EST22_10035; glucose-6-phosphate isomerase: pgi.

## Reductive citrate cycle (Arnon-Buchanan cycle) (module M00173, partly present)
1. Acetyl-CoA <=> Pyruvate. 2 Reduced ferredoxin + Acetyl-CoA + CO2 + 2 H+ <=> 2 Oxidized ferredoxin + Pyruvate + CoA (R01196, EC 1.2.7.1, 1.2.7.11). Catalysed by 2-oxoglutarate/2-oxoacid ferredoxin oxidoreductase subunit alpha: TIA2EST22_09310; 2-oxoglutarate/2-oxoacid ferredoxin oxidoreductase subunit beta: TIA2EST22_09315; pyruvate-ferredoxin/flavodoxin oxidoreductase: TIA2EST22_00815. Alternatively: Pyruvate + CoA + Oxidized flavodoxin <=> Acetyl-CoA + CO2 + Reduced flavodoxin (R10866, EC 1.2.8.1). Catalysed by pyruvate-ferredoxin/flavodoxin oxidoreductase: TIA2EST22_00815.
2. Pyruvate <=> Phosphoenolpyruvate. ATP + Pyruvate + Orthophosphate <=> AMP + Phosphoenolpyruvate + Diphosphate (R00206, EC 2.7.9.1). Catalysed by pyruvate, orthophosphate dikinase: TIA2EST22_10015.
3. Phosphoenolpyruvate <=> Oxaloacetate. Reaction R00345.
4. Oxaloacetate <=> (S)-Malate. (S)-Malate + NAD+ <=> Oxaloacetate + NADH + H+ (R00342, EC 1.1.1.37). Catalysed by malate dehydrogenase: TIA2EST22_08545.
5. (S)-Malate <=> Fumarate. (S)-Malate <=> Fumarate + H2O (R01082, EC 4.2.1.2). Catalysed by fumarate hydratase, class II: fumC (TIA2EST22_11235).
6. Fumarate <=> Succinate. Quinone + Succinate <=> Hydroquinone + Fumarate (R02164, EC 1.3.5.1). Catalysed by succinate dehydrogenase flavoprotein subunit: sdhA (TIA2EST22_04730), sdhA (TIA2EST22_07165); succinate dehydrogenase iron-sulfur subunit: TIA2EST22_04735, TIA2EST22_07160; succinate dehydrogenase cytochrome b subunit: TIA2EST22_04725, TIA2EST22_07170.
7. Succinate <=> Succinyl-CoA. ATP + Succinate + CoA <=> ADP + Orthophosphate + Succinyl-CoA (R00405, EC 6.2.1.5). Catalysed by succinyl-CoA synthetase alpha subunit: TIA2EST22_08615; succinyl-CoA synthetase beta subunit: sucC (TIA2EST22_08620).
8. Succinyl-CoA <=> 2-Oxoglutarate. 2 Reduced ferredoxin + Succinyl-CoA + CO2 + 2 H+ <=> 2 Oxidized ferredoxin + 2-Oxoglutarate + CoA (R01197, EC 1.2.7.11, 1.2.7.3). Catalysed by 2-oxoglutarate/2-oxoacid ferredoxin oxidoreductase subunit alpha: TIA2EST22_09310; 2-oxoglutarate/2-oxoacid ferredoxin oxidoreductase subunit beta: TIA2EST22_09315.
9. 2-Oxoglutarate <=> Isocitrate. Isocitrate + NADP+ <=> 2-Oxoglutarate + CO2 + NADPH + H+ (R00267, EC 1.1.1.42). Catalysed by isocitrate dehydrogenase: TIA2EST22_08535.
10. Isocitrate <=> cis-Aconitate. Isocitrate <=> cis-Aconitate + H2O (R01900, EC 4.2.1.3). Catalysed by aconitate hydratase: TIA2EST22_05280.
11. cis-Aconitate <=> Citrate. Citrate <=> cis-Aconitate + H2O (R01325, EC 4.2.1.3). Catalysed by aconitate hydratase: TIA2EST22_05280.
12. Citrate <=> (3S)-Citryl-CoA. Reaction R01322.
13. (3S)-Citryl-CoA <=> Oxaloacetate + Acetyl-CoA. Reaction R00354.

## Reductive pentose phosphate cycle (Calvin cycle) (module M00165, partly present)
1. CO2 + D-Ribulose 1,5-bisphosphate <=> 3-Phospho-D-glycerate. Reaction R00024.
2. 3-Phospho-D-glycerate <=> 3-Phospho-D-glyceroyl phosphate. ATP + 3-Phospho-D-glycerate <=> ADP + 3-Phospho-D-glyceroyl phosphate (R01512, EC 2.7.2.3). Catalysed by phosphoglycerate kinase: TIA2EST22_04110.
3. 3-Phospho-D-glyceroyl phosphate <=> D-Glyceraldehyde 3-phosphate. D-Glyceraldehyde 3-phosphate + Orthophosphate + NAD+ <=> 3-Phospho-D-glyceroyl phosphate + NADH + H+ (R01061, EC 1.2.1.12). Catalysed by glyceraldehyde 3-phosphate dehydrogenase (phosphorylating): TIA2EST22_04105.
4. D-Glyceraldehyde 3-phosphate <=> Glycerone phosphate (R01015, EC 5.3.1.1). Catalysed by triosephosphate isomerase (TIM): tpiA (TIA2EST22_04115).
5. D-Glyceraldehyde 3-phosphate + Glycerone phosphate <=> D-Fructose 1,6-bisphosphate. D-Fructose 1,6-bisphosphate <=> Glycerone phosphate + D-Glyceraldehyde 3-phosphate (R01068, EC 4.1.2.13). Catalysed by fructose-bisphosphate aldolase, class I: TIA2EST22_09905; fructose-bisphosphate aldolase, class II: TIA2EST22_09840.
6. D-Fructose 1,6-bisphosphate <=> D-Fructose 6-phosphate. Reaction R00762.
7. D-Fructose 6-phosphate + D-Glyceraldehyde 3-phosphate <=> D-Erythrose 4-phosphate + D-Xylulose 5-phosphate. Reaction R01067 (TIA2EST22_11480), as in step 8 of module M00004.
8. D-Erythrose 4-phosphate + Glycerone phosphate <=> Sedoheptulose 1,7-bisphosphate. Sedoheptulose 1,7-bisphosphate <=> Glycerone phosphate + D-Erythrose 4-phosphate (R01829, EC 4.1.2.13). Catalysed by fructose-bisphosphate aldolase, class I: TIA2EST22_09905; fructose-bisphosphate aldolase, class II: TIA2EST22_09840.
9. From the product of step 7: D-Erythrose 4-phosphate + D-Fructose 6-phosphate <=> Sedoheptulose 7-phosphate + D-Glyceraldehyde 3-phosphate. Reaction R08575 (TIA2EST22_02245), as in step 7 of module M00004.
10. From the product of step 8: Sedoheptulose 1,7-bisphosphate <=> Sedoheptulose 7-phosphate. Reaction R01845.
11. Sedoheptulose 7-phosphate + D-Glyceraldehyde 3-phosphate <=> D-Ribose 5-phosphate + D-Xylulose 5-phosphate. Reaction R01641 (TIA2EST22_11480), as in step 6 of module M00004.
12. D-Ribose 5-phosphate <=> D-Ribulose 5-phosphate. Reaction R01056 (TIA2EST22_07960, TIA2EST22_11510), as in step 5 of module M00004.
13. From the product of step 11: D-Xylulose 5-phosphate <=> D-Ribulose 5-phosphate. Reaction R01529 (TIA2EST22_05965), as in step 4 of module M00004.
14. D-Ribulose 5-phosphate <=> D-Ribulose 1,5-bisphosphate. Reaction R01523.

## Denitrification, nitrate => nitrogen (module M00529, partly present)
1. Nitrate <=> Nitrite. Nitrite + Acceptor + H2O <=> Nitrate + Reduced acceptor (R00798, EC 1.7.99.-). Catalysed by nitrate reductase / nitrite oxidoreductase, alpha subunit: TIA2EST22_02545; nitrate reductase / nitrite oxidoreductase, beta subunit: TIA2EST22_02540; nitrate reductase gamma subunit: TIA2EST22_02530.
2. Nitrite <=> Nitric oxide. Nitric oxide + H2O + Ferricytochrome c <=> Nitrite + Ferrocytochrome c + H+ (R00783, EC 1.7.2.1). Catalysed by nitrite reductase (NO-forming): TIA2EST22_00450. Alternatively: Nitric oxide + H2O + Oxidized azurin <=> Nitrite + Reduced azurin + H+ (R00785, EC 1.7.2.1). Catalysed by nitrite reductase (NO-forming): TIA2EST22_00450.
3. Nitric oxide <=> Nitrous oxide. 2 Nitric oxide + 2 Ferrocytochrome c + 2 H+ <=> Nitrous oxide + 2 Ferricytochrome c + H2O (R00294, EC 1.7.2.5). Catalysed by nitric oxide reductase subunit B: TIA2EST22_09670.
4. Nitrous oxide <=> Nitrogen. Reaction R02804.

## Ascorbate degradation, ascorbate => D-xylulose-5P (module M00550, partly present)
1. Ascorbate <=> L-Ascorbate 6-phosphate. Protein N(pi)-phospho-L-histidine + Ascorbate <=> Protein histidine + L-Ascorbate 6-phosphate (R07671, EC 2.7.1.194). Catalysed by ascorbate PTS system EIIA or EIIAB component: TIA2EST22_02205; ascorbate PTS system EIIC component: ulaA (TIA2EST22_02200).
2. L-Ascorbate 6-phosphate <=> 3-Dehydro-L-gulonate 6-phosphate. Reaction R07677.
3. 3-Dehydro-L-gulonate 6-phosphate <=> L-Xylulose 5-phosphate. 3-Dehydro-L-gulonate 6-phosphate + H+ <=> L-Xylulose 5-phosphate + CO2 (R07125, EC 4.1.1.85). Catalysed by 3-dehydro-L-gulonate-6-phosphate decarboxylase: ulaD (TIA2EST22_04385).
4. L-Xylulose 5-phosphate <=> L-Ribulose 5-phosphate. L-Ribulose 5-phosphate <=> L-Xylulose 5-phosphate (R03244, EC 5.1.3.22). Catalysed by L-ribulose-5-phosphate 3-epimerase: TIA2EST22_04390.
5. L-Ribulose 5-phosphate <=> D-Xylulose 5-phosphate (R05850, EC 5.1.3.4). Catalysed by L-ribulose-5-phosphate 4-epimerase: TIA2EST22_04395, TIA2EST22_11515.

## Semi-phosphorylative Entner-Doudoroff pathway, gluconate => glycerate-3P (module M00308, partly present)
1. D-Gluconic acid <=> 2-Dehydro-3-deoxy-D-gluconate. Reaction R01538.
2. 2-Dehydro-3-deoxy-D-gluconate <=> 2-Dehydro-3-deoxy-6-phospho-D-gluconate. ATP + 2-Dehydro-3-deoxy-D-gluconate <=> ADP + 2-Dehydro-3-deoxy-6-phospho-D-gluconate (R01541, EC 2.7.1.45). Catalysed by 2-dehydro-3-deoxygluconokinase: TIA2EST22_01860, TIA2EST22_04400.
3. 2-Dehydro-3-deoxy-6-phospho-D-gluconate <=> D-Glyceraldehyde 3-phosphate + Pyruvate (R05605, EC 4.1.2.14). Catalysed by 2-dehydro-3-deoxyphosphogluconate aldolase / (4S)-4-hydroxy-2-oxoglutarate aldolase: TIA2EST22_01865, TIA2EST22_10410.
4. D-Glyceraldehyde 3-phosphate <=> 3-Phospho-D-glyceroyl phosphate. Reaction R01061 (TIA2EST22_04105), as in step 3 of module M00165.
5. 3-Phospho-D-glyceroyl phosphate <=> 3-Phospho-D-glycerate. Reaction R01512 (TIA2EST22_04110), as in step 2 of module M00165.

## Further reactions
  Acetyl-CoA <=> Malonyl-CoA. ATP + Acetyl-CoA + HCO3- <=> ADP + Orthophosphate + Malonyl-CoA (R00742, EC 6.4.1.2). Catalysed by acetyl-CoA/propionyl-CoA/long-chain acyl-CoA carboxylase, biotin carboxylase, biotin carboxyl carrier protein: TIA2EST22_08440.
  Propanoyl-CoA <=> (S)-Methylmalonyl-CoA. ATP + Propanoyl-CoA + HCO3- <=> ADP + Orthophosphate + (S)-Methylmalonyl-CoA (R01859, EC 6.4.1.3). Catalysed by acetyl-CoA/propionyl-CoA/long-chain acyl-CoA carboxylase, biotin carboxylase, biotin carboxyl carrier protein: TIA2EST22_08440; propionyl-CoA/long-chain acyl-CoA carboxylase carboxyl transferase subunit: TIA2EST22_08385.
  (S)-Methylmalonyl-CoA <=> (R)-Methylmalonyl-CoA. (R)-Methylmalonyl-CoA <=> (S)-Methylmalonyl-CoA (R02765, EC 5.1.99.1). Catalysed by methylmalonyl-CoA/ethylmalonyl-CoA epimerase: TIA2EST22_05485.
  (R)-Methylmalonyl-CoA <=> Succinyl-CoA (R00833, EC 5.4.99.2). Catalysed by methylmalonyl-CoA mutase: TIA2EST22_03000, TIA2EST22_03005.
  3-Methylfumaryl-CoA <=> (3S)-Citramalyl-CoA. 3-Methylfumaryl-CoA + H2O <=> (3S)-Citramalyl-CoA (R09282, EC 4.2.1.153). Catalysed by 3-methylfumaryl-CoA hydratase: TIA2EST22_10670.
  (2S)-Ethylmalonyl-CoA <=> (2R)-Ethylmalonyl-CoA (R09979, EC 5.1.99.1). Catalysed by methylmalonyl-CoA/ethylmalonyl-CoA epimerase: TIA2EST22_05485.
  Oxaloacetate + Acetyl-CoA <=> Citrate. Citrate + CoA <=> Acetyl-CoA + H2O + Oxaloacetate (R00351, EC 2.3.3.1). Catalysed by citrate synthase: TIA2EST22_07090, TIA2EST22_11135.
  Isocitrate <=> Oxalosuccinate. Isocitrate + NADP+ <=> Oxalosuccinate + NADPH + H+ (R01899, EC 1.1.1.42). Catalysed by isocitrate dehydrogenase: TIA2EST22_08535.
  Oxalosuccinate <=> 2-Oxoglutarate. Oxalosuccinate <=> 2-Oxoglutarate + CO2 (R00268, EC 1.1.1.42). Catalysed by isocitrate dehydrogenase: TIA2EST22_08535.
  2-Oxoglutarate <=> L-Glutamate. L-Glutamate + NADP+ + H2O <=> 2-Oxoglutarate + Ammonia + NADPH + H+ (R00248, EC 1.4.1.13, 1.4.1.4). Catalysed by glutamate dehydrogenase (NADP+): TIA2EST22_07590; glutamate synthase (NADPH) large chain: TIA2EST22_05635; glutamate synthase (NADPH) small chain: TIA2EST22_05640.
  5-Oxopentanoate <=> Glutarate. 5-Oxopentanoate + NAD+ + H2O <=> Glutarate + NADH + H+ (R02401, EC 1.2.1.20). Catalysed by succinate-semialdehyde dehydrogenase / glutarate-semialdehyde dehydrogenase: TIA2EST22_00380.
  Glycine <=> L-Serine. 5,10-Methylenetetrahydrofolate + Glycine + H2O <=> Tetrahydrofolate + L-Serine (R00945, EC 2.1.2.1). Catalysed by glycine hydroxymethyltransferase: TIA2EST22_01855.
  Hydroxypyruvate <=> D-Glycerate. D-Glycerate + NAD+ <=> Hydroxypyruvate + NADH + H+ (R01388, EC 1.1.1.26). Catalysed by glyoxylate reductase: TIA2EST22_11030.
  2-Phospho-D-glycerate <=> Phosphoenolpyruvate. 2-Phospho-D-glycerate <=> Phosphoenolpyruvate + H2O (R00658, EC 4.2.1.11). Catalysed by enolase 1/2/3: eno (TIA2EST22_02730).
  trans-Cinnamate <=> cis-3-(3-Carboxyethenyl)-3,5-cyclohexadiene-1,2-diol. trans-Cinnamate + Oxygen + NADH + H+ <=> cis-3-(3-Carboxyethenyl)-3,5-cyclohexadiene-1,2-diol + NAD+ (R06783, EC 1.14.12.19). Catalysed by 3-phenylpropionate/trans-cinnamate dioxygenase ferredoxin reductase component: TIA2EST22_00700; 3-phenylpropionate/trans-cinnamate dioxygenase ferredoxin component: TIA2EST22_07755.
  Formate + Tetrahydrofolate <=> 10-Formyltetrahydrofolate. Tetrahydrofolate + Formate + ATP <=> ADP + Orthophosphate + 10-Formyltetrahydrofolate (R00943, EC 6.3.4.3). Catalysed by formate--tetrahydrofolate ligase: TIA2EST22_00230.
  10-Formyltetrahydrofolate <=> 5,10-Methenyltetrahydrofolate. 5,10-Methenyltetrahydrofolate + H2O <=> 10-Formyltetrahydrofolate + H+ (R01655, EC 3.5.4.9). Catalysed by methylenetetrahydrofolate dehydrogenase (NADP+) / methenyltetrahydrofolate cyclohydrolase: TIA2EST22_08560.
  5,10-Methenyltetrahydrofolate <=> 5,10-Methylenetetrahydrofolate. 5,10-Methylenetetrahydrofolate + NADP+ <=> 5,10-Methenyltetrahydrofolate + NADPH (R01220, EC 1.5.1.5). Catalysed by methylenetetrahydrofolate dehydrogenase (NADP+) / methenyltetrahydrofolate cyclohydrolase: TIA2EST22_08560.
  (2R)-3-Sulfolactate <=> 3-Sulfopyruvate. (2R)-3-Sulfolactate + NAD+ <=> 3-Sulfopyruvate + NADH + H+ (R07136, EC 1.1.1.37). Catalysed by malate dehydrogenase: TIA2EST22_08545.
  L-Aspartate <=> 4-Phospho-L-aspartate. ATP + L-Aspartate <=> ADP + 4-Phospho-L-aspartate (R00480, EC 2.7.2.4). Catalysed by aspartate kinase: TIA2EST22_10490.
  4-Phospho-L-aspartate <=> L-Aspartate 4-semialdehyde. L-Aspartate 4-semialdehyde + Orthophosphate + NADP+ <=> 4-Phospho-L-aspartate + NADPH + H+ (R02291, EC 1.2.1.11). Catalysed by aspartate-semialdehyde dehydrogenase: TIA2EST22_01605.
  D-Galacturonate <=> D-Tagaturonate (R01983, EC 5.3.1.12). Catalysed by glucuronate isomerase: TIA2EST22_11535.
  3-Oxopropanoate <=> Acetyl-CoA. 3-Oxopropanoate + CoA + NAD+ <=> Acetyl-CoA + CO2 + NADH + H+ (R00705, EC 1.2.1.18, 1.2.1.27). Catalysed by malonate-semialdehyde dehydrogenase (acetylating) / methylmalonate-semialdehyde dehydrogenase: TIA2EST22_02280.
  3-Oxopropanoate <=> Acetyl-CoA. 3-Oxopropanoate + CoA + NADP+ <=> Acetyl-CoA + CO2 + NADPH + H+ (R00706, EC 1.2.1.18). Catalysed by malonate-semialdehyde dehydrogenase (acetylating) / methylmalonate-semialdehyde dehydrogenase: TIA2EST22_02280.
  D-Fructose 6-phosphate <=> D-Fructose 1,6-bisphosphate. ATP + D-Fructose 6-phosphate <=> ADP + D-Fructose 1,6-bisphosphate (R00756, EC 2.7.1.11). Catalysed by 6-phosphofructokinase 1: TIA2EST22_11105; 6-phosphofructokinase 2: TIA2EST22_00720; ATP-dependent phosphofructokinase / diphosphate-dependent phosphofructokinase: TIA2EST22_00440.
  Nitrate <=> Nitrite. Nitrate + Hydroquinone <=> Nitrite + Quinone + H2O (R09497, EC 1.7.5.1). Catalysed by nitrate reductase / nitrite oxidoreductase, alpha subunit: TIA2EST22_02545; nitrate reductase / nitrite oxidoreductase, beta subunit: TIA2EST22_02540; nitrate reductase gamma subunit: TIA2EST22_02530.
  Glycolate <=> Glyoxylate. Glycolate + NAD+ <=> Glyoxylate + NADH + H+ (R00717, EC 1.1.1.26). Catalysed by glyoxylate reductase: TIA2EST22_11030.
  Succinate <=> Succinyl-CoA. Succinyl-CoA + Acetate <=> Acetyl-CoA + Succinate (R10343, EC 2.8.3.18). Catalysed by succinyl-CoA:acetate CoA-transferase: TIA2EST22_10040.
  Pyruvate <=> Phosphoenolpyruvate. ATP + Pyruvate <=> ADP + Phosphoenolpyruvate (R00200, EC 2.7.1.40). Catalysed by pyruvate kinase: TIA2EST22_03890.
  Pyruvate <=> Acetyl-CoA. Pyruvate + CoA + NAD+ <=> Acetyl-CoA + CO2 + NADH + H+ (R00209, EC 1.2.1.104). Catalysed by pyruvate dehydrogenase E1 component: aceE (TIA2EST22_04920); dihydrolipoyl dehydrogenase: TIA2EST22_06105; pyruvate dehydrogenase E2 component (dihydrolipoyllysine-residue acetyltransferase): TIA2EST22_03505.
  Succinate semialdehyde <=> Succinate. Succinate semialdehyde + NAD+ + H2O <=> Succinate + NADH + H+ (R00713, EC 1.2.1.16). Catalysed by succinate-semialdehyde dehydrogenase / glutarate-semialdehyde dehydrogenase: TIA2EST22_00380.
  Succinate semialdehyde <=> Succinate. Succinate semialdehyde + NADP+ + H2O <=> Succinate + NADPH + H+ (R00714, EC 1.2.1.16, 1.2.1.79). Catalysed by succinate-semialdehyde dehydrogenase / glutarate-semialdehyde dehydrogenase: TIA2EST22_00380.
  L-Glutamate <=> L-Glutamine. 2 L-Glutamate + NADP+ <=> L-Glutamine + 2-Oxoglutarate + NADPH + H+ (R00114, EC 1.4.1.13). Catalysed by glutamate synthase (NADPH) large chain: TIA2EST22_05635; glutamate synthase (NADPH) small chain: TIA2EST22_05640.
  L-Glutamate <=> 2-Oxoglutarate. L-Glutamate + NAD+ + H2O <=> 2-Oxoglutarate + Ammonia + NADH + H+ (R00243, EC 1.4.1.2). Catalysed by glutamate dehydrogenase: TIA2EST22_06620.
  2-Oxoglutarate <=> Succinyl-CoA. 2-Oxoglutarate + CoA + NAD+ <=> Succinyl-CoA + CO2 + NADH + H+ (R08549, EC 1.2.1.105). Catalysed by dihydrolipoyl dehydrogenase: TIA2EST22_06105; multifunctional 2-oxoglutarate metabolism enzyme: kgd (TIA2EST22_06270).
  L-Glutamate <=> L-Glutamyl-tRNA(Glu). tRNA(Glu) + L-Glutamate + ATP <=> L-Glutamyl-tRNA(Glu) + Diphosphate + AMP (R05578, EC 6.1.1.17). Catalysed by glutamyl-tRNA synthetase: TIA2EST22_06905, gltX (TIA2EST22_09145).
  L-Glutamyl-tRNA(Glu) <=> (S)-4-Amino-5-oxopentanoate. L-Glutamyl-tRNA(Glu) + NADPH + H+ <=> (S)-4-Amino-5-oxopentanoate + tRNA(Glu) + NADP+ (R04109, EC 1.2.1.70). Catalysed by glutamyl-tRNA reductase: TIA2EST22_01550.
  (S)-4-Amino-5-oxopentanoate <=> 5-Aminolevulinate. 5-Aminolevulinate <=> (S)-4-Amino-5-oxopentanoate (R02272, EC 5.4.3.8). Catalysed by glutamate-1-semialdehyde 2,1-aminomutase: TIA2EST22_01520.
  5-Aminolevulinate <=> Porphobilinogen. 2 5-Aminolevulinate <=> Porphobilinogen + 2 H2O (R00036, EC 4.2.1.24). Catalysed by porphobilinogen synthase: TIA2EST22_01525.
  Porphobilinogen <=> Hydroxymethylbilane. 4 Porphobilinogen + H2O <=> Hydroxymethylbilane + 4 Ammonia (R00084, EC 2.5.1.61). Catalysed by hydroxymethylbilane synthase: hemC (TIA2EST22_01535).
  Hydroxymethylbilane <=> Uroporphyrinogen III. Hydroxymethylbilane <=> Uroporphyrinogen III + H2O (R03165, EC 4.2.1.75). Catalysed by uroporphyrinogen-III synthase: TIA2EST22_01530; uroporphyrinogen III methyltransferase / synthase: TIA2EST22_01625.
  Uroporphyrinogen III <=> Precorrin 2. 2 S-Adenosyl-L-methionine + Uroporphyrinogen III <=> 2 S-Adenosyl-L-homocysteine + Precorrin 2 (R03194, EC 2.1.1.107). Catalysed by uroporphyrin-III C-methyltransferase: TIA2EST22_02165; uroporphyrinogen III methyltransferase / synthase: TIA2EST22_01625.
  3-Phospho-D-glycerate <=> 3-Phosphonooxypyruvate. 3-Phospho-D-glycerate + NAD+ <=> 3-Phosphonooxypyruvate + NADH + H+ (R01513, EC 1.1.1.95). Catalysed by D-3-phosphoglycerate dehydrogenase / 2-oxoglutarate reductase: TIA2EST22_06330.
  D-Fructose 6-phosphate <=> D-Fructose 1,6-bisphosphate. Diphosphate + D-Fructose 6-phosphate <=> Orthophosphate + D-Fructose 1,6-bisphosphate (R00764, EC 2.7.1.90). Catalysed by diphosphate-dependent phosphofructokinase: TIA2EST22_05415; ATP-dependent phosphofructokinase / diphosphate-dependent phosphofructokinase: TIA2EST22_00440.
  D-Ribose 5-phosphate <=> 5-Phospho-alpha-D-ribose 1-diphosphate. ATP + D-Ribose 5-phosphate <=> AMP + 5-Phospho-alpha-D-ribose 1-diphosphate (R01049, EC 2.7.6.1). Catalysed by ribose-phosphate pyrophosphokinase: TIA2EST22_02655.
  L-Serine <=> O-Acetyl-L-serine. L-Serine + Acetyl-CoA <=> O-Acetyl-L-serine + CoA (R00586, EC 2.3.1.30). Catalysed by serine O-acetyltransferase: TIA2EST22_08665.
  Hydrogen sulfide + O-Acetyl-L-serine <=> Acetate + L-Cysteine. O-Acetyl-L-serine + Hydrogen sulfide <=> L-Cysteine + Acetate (R00897, EC 2.5.1.47). Catalysed by cysteine synthase: TIA2EST22_04790.
  L-Serine <=> 5,10-Methylenetetrahydromethanopterin. L-Serine + 5,6,7,8-Tetrahydromethanopterin <=> 5,10-Methylenetetrahydromethanopterin + Glycine + H2O (R09099, EC 2.1.2.1). Catalysed by glycine hydroxymethyltransferase: TIA2EST22_01855.
  2-Phospho-D-glycerate <=> 3-Phospho-D-glycerate (R01518, EC 5.4.2.11). Catalysed by 2,3-bisphosphoglycerate-dependent phosphoglycerate mutase: TIA2EST22_01830, TIA2EST22_04075.
  alpha-D-Glucose 6-phosphate <=> beta-D-Fructose 6-phosphate (R02740, EC 5.3.1.9). Catalysed by glucose-6-phosphate isomerase: pgi.
  Maleylpyruvate <=> 3-Fumarylpyruvate (R03868, EC 5.2.1.4). Catalysed by maleylpyruvate isomerase: TIA2EST22_04060.
  L-Aspartate 4-semialdehyde <=> (2S,4S)-4-Hydroxy-2,3,4,5-tetrahydrodipicolinate. L-Aspartate 4-semialdehyde + Pyruvate <=> (2S,4S)-4-Hydroxy-2,3,4,5-tetrahydrodipicolinate + H2O (R10147, EC 4.3.3.7). Catalysed by 4-hydroxy-tetrahydrodipicolinate synthase: TIA2EST22_03240, TIA2EST22_09780.
  Ammonia <=> L-Glutamine. ATP + L-Glutamate + Ammonia <=> ADP + Orthophosphate + L-Glutamine (R00253, EC 6.3.1.2). Catalysed by glutamine synthetase: TIA2EST22_03360, TIA2EST22_03395.
  Dimethyl sulfide <=> Dimethyl sulfoxide. Dimethyl sulfide + Menaquinone + H2O <=> Dimethyl sulfoxide + Menaquinol (R09501, EC 1.8.5.3). Catalysed by anaerobic dimethyl sulfoxide reductase subunit A: TIA2EST22_02580.
  Carbamoyl phosphate <=> Ammonia + CO2. ATP + Ammonia + HCO3- <=> ADP + Carbamoyl phosphate + H2O (R00150, EC 2.7.2.2). Catalysed by carbamate kinase: TIA2EST22_02935.
  D-Glucose 1-phosphate <=> UDP-glucose. UTP + D-Glucose 1-phosphate <=> Diphosphate + UDP-glucose (R00289, EC 2.7.7.9). Catalysed by UTP--glucose-1-phosphate uridylyltransferase: TIA2EST22_02435.
  UDP-glucose <=> UDP-glucuronate. UDP-glucose + H2O + 2 NAD+ <=> UDP-glucuronate + 2 NADH + 2 H+ (R00286, EC 1.1.1.22). Catalysed by UDPglucose 6-dehydrogenase: TIA2EST22_02975.
  O-Phospho-L-serine <=> L-Serine. O-Phospho-L-serine + H2O <=> L-Serine + Orthophosphate (R00582, EC 3.1.3.3). Catalysed by phosphoserine phosphatase: TIA2EST22_10030.
  Ethanol <=> Acetaldehyde. Ethanol + NADP+ <=> Acetaldehyde + NADPH + H+ (R00746, EC 1.1.1.2). Catalysed by alcohol dehydrogenase (NADP+): TIA2EST22_05330.
  D-Fructose 1-phosphate <=> Glycerone phosphate. D-Fructose 1-phosphate <=> Glycerone phosphate + D-Glyceraldehyde (R02568, EC 4.1.2.13). Catalysed by fructose-bisphosphate aldolase, class I: TIA2EST22_09905; fructose-bisphosphate aldolase, class II: TIA2EST22_09840.
  alpha-D-Glucose <=> beta-D-Glucose (R01602, EC 5.1.3.3). Catalysed by aldose 1-epimerase: TIA2EST22_05045.
  beta-D-Glucose <=> beta-D-Glucose 6-phosphate. ATP + beta-D-Glucose <=> ADP + beta-D-Glucose 6-phosphate (R01600, EC 2.7.1.2). Catalysed by glucokinase: TIA2EST22_03660.
  beta-D-Glucose <=> beta-D-Glucose 6-phosphate. Polyphosphate + beta-D-Glucose <=> Polyphosphate + beta-D-Glucose 6-phosphate (R02187, EC 2.7.1.63). Catalysed by polyphosphate glucokinase: TIA2EST22_10350.
  alpha-D-Glucose <=> alpha-D-Glucose 6-phosphate. ATP + alpha-D-Glucose <=> ADP + alpha-D-Glucose 6-phosphate (R01786, EC 2.7.1.2). Catalysed by glucokinase: TIA2EST22_03660.
  alpha-D-Glucose <=> alpha-D-Glucose 6-phosphate. Polyphosphate + alpha-D-Glucose <=> Polyphosphate + alpha-D-Glucose 6-phosphate (R02189, EC 2.7.1.63). Catalysed by polyphosphate glucokinase: TIA2EST22_10350.
  D-Glucose 1-phosphate <=> alpha-D-Glucose 6-phosphate (R00959, EC 5.4.2.2). Catalysed by phosphoglucomutase: TIA2EST22_05490.
  myo-Inositol <=> 2,4,6/3,5-Pentahydroxycyclohexanone. myo-Inositol + NAD+ <=> 2,4,6/3,5-Pentahydroxycyclohexanone + NADH + H+ (R01183, EC 1.1.1.18). Catalysed by myo-inositol 2-dehydrogenase / D-chiro-inositol 1-dehydrogenase: TIA2EST22_02335.
  2,4,6/3,5-Pentahydroxycyclohexanone <=> 3D-3,5/4-Trihydroxycyclohexane-1,2-dione. 2,4,6/3,5-Pentahydroxycyclohexanone <=> 3D-3,5/4-Trihydroxycyclohexane-1,2-dione + H2O (R02782, EC 4.2.1.44). Catalysed by inosose dehydratase: TIA2EST22_02330.
  3D-3,5/4-Trihydroxycyclohexane-1,2-dione <=> 5-Deoxy-D-glucuronate. 3D-3,5/4-Trihydroxycyclohexane-1,2-dione + H2O <=> 5-Deoxy-D-glucuronate (R08603, EC 3.7.1.22). Catalysed by 3D-(3,5/4)-trihydroxycyclohexane-1,2-dione acylhydrolase (decyclizing): TIA2EST22_02270.
  5-Deoxy-D-glucuronate <=> 2-Deoxy-5-keto-D-gluconic acid (R08503, EC 5.3.1.30). Catalysed by 5-deoxy-glucuronate isomerase: TIA2EST22_02265.
  2-Deoxy-5-keto-D-gluconic acid <=> 2-Deoxy-5-keto-D-gluconic acid 6-phosphate. 2-Deoxy-5-keto-D-gluconic acid + ATP <=> 2-Deoxy-5-keto-D-gluconic acid 6-phosphate + ADP (R05661, EC 2.7.1.92). Catalysed by 5-dehydro-2-deoxygluconokinase: TIA2EST22_02255.
  D-Glucuronate <=> D-Fructuronate (R01482, EC 5.3.1.12). Catalysed by glucuronate isomerase: TIA2EST22_11535.
  Pyridoxine <=> Pyridoxal. Pyridoxine + NADP+ <=> Pyridoxal + NADPH + H+ (R01708, EC 1.1.1.65). Catalysed by pyridoxine 4-dehydrogenase: TIA2EST22_02785.
  L-Homoserine <=> O-Phospho-L-homoserine. ATP + L-Homoserine <=> ADP + O-Phospho-L-homoserine (R01771, EC 2.7.1.39). Catalysed by homoserine kinase: TIA2EST22_06245.
  O-Phospho-L-homoserine <=> L-Threonine. O-Phospho-L-homoserine + H2O <=> L-Threonine + Orthophosphate (R01466, EC 4.2.3.1). Catalysed by threonine synthase: TIA2EST22_06250.
  L-Homoserine <=> L-Aspartate 4-semialdehyde. L-Homoserine + NAD+ <=> L-Aspartate 4-semialdehyde + NADH + H+ (R01773, EC 1.1.1.3). Catalysed by homoserine dehydrogenase: TIA2EST22_06255.
  L-Homoserine <=> L-Aspartate 4-semialdehyde. L-Homoserine + NADP+ <=> L-Aspartate 4-semialdehyde + NADPH + H+ (R01775, EC 1.1.1.3). Catalysed by homoserine dehydrogenase: TIA2EST22_06255.
  (S)-Lactate <=> Pyruvate. (S)-Lactate + NAD+ <=> Pyruvate + NADH + H+ (R00703, EC 1.1.1.27). Catalysed by L-lactate dehydrogenase: TIA2EST22_00070, TIA2EST22_04420, TIA2EST22_09560.
  D-Mannonate <=> D-Fructuronate. D-Mannonate + NAD+ <=> D-Fructuronate + NADH + H+ (R02454, EC 1.1.1.57). Catalysed by fructuronate reductase: TIA2EST22_11530.
  N-Succinyl-LL-2,6-diaminoheptanedioate <=> LL-2,6-Diaminoheptanedioate. N-Succinyl-LL-2,6-diaminoheptanedioate + H2O <=> Succinate + LL-2,6-Diaminoheptanedioate (R02734, EC 3.5.1.18). Catalysed by succinyl-diaminopimelate desuccinylase: TIA2EST22_03210.
  LL-2,6-Diaminoheptanedioate <=> meso-2,6-Diaminoheptanedioate (R02735, EC 5.1.1.7). Catalysed by diaminopimelate epimerase: dapF (TIA2EST22_05070).
  meso-2,6-Diaminoheptanedioate <=> L-Lysine. meso-2,6-Diaminoheptanedioate <=> L-Lysine + CO2 (R00451, EC 4.1.1.20). Catalysed by diaminopimelate decarboxylase: TIA2EST22_06260.
  L-Fucose <=> L-Fuculose (R03163, EC 5.3.1.25, 5.3.1.3). Catalysed by L-fucose/D-arabinose isomerase: TIA2EST22_03075.
  D-Fructose <=> D-Fructose 1-phosphate. Protein N(pi)-phospho-L-histidine + D-Fructose <=> Protein histidine + D-Fructose 1-phosphate (R03232, EC 2.7.1.202). Catalysed by fructose PTS system EIIA component: TIA2EST22_10935; fructose PTS system EIIBC or EIIC component: TIA2EST22_00715.
  D-Allose 6-phosphate <=> D-Allulose 6-phosphate (R09030, EC 5.3.1.6). Catalysed by ribose 5-phosphate isomerase B: TIA2EST22_07960, TIA2EST22_11510.
  O-Phospho-L-serine <=> 3-Phosphonooxypyruvate. O-Phospho-L-serine + 2-Oxoglutarate <=> 3-Phosphonooxypyruvate + L-Glutamate (R04173, EC 2.6.1.52). Catalysed by phosphoserine aminotransferase: TIA2EST22_02405.
  2,3,4,5-Tetrahydrodipicolinate <=> (2S,4S)-4-Hydroxy-2,3,4,5-tetrahydrodipicolinate. 2,3,4,5-Tetrahydrodipicolinate + NAD+ + H2O <=> (2S,4S)-4-Hydroxy-2,3,4,5-tetrahydrodipicolinate + NADH + H+ (R04198, EC 1.17.1.8). Catalysed by 4-hydroxy-tetrahydrodipicolinate reductase: TIA2EST22_07380.
  2,3,4,5-Tetrahydrodipicolinate <=> (2S,4S)-4-Hydroxy-2,3,4,5-tetrahydrodipicolinate. 2,3,4,5-Tetrahydrodipicolinate + NADP+ + H2O <=> (2S,4S)-4-Hydroxy-2,3,4,5-tetrahydrodipicolinate + NADPH + H+ (R04199, EC 1.17.1.8). Catalysed by 4-hydroxy-tetrahydrodipicolinate reductase: TIA2EST22_07380.
  2,3,4,5-Tetrahydrodipicolinate <=> N-Succinyl-2-L-amino-6-oxoheptanedioate. Succinyl-CoA + 2,3,4,5-Tetrahydrodipicolinate + H2O <=> CoA + N-Succinyl-2-L-amino-6-oxoheptanedioate (R04365, EC 2.3.1.117). Catalysed by 2,3,4,5-tetrahydropyridine-2,6-dicarboxylate N-succinyltransferase: TIA2EST22_03185.
  N-Succinyl-LL-2,6-diaminoheptanedioate <=> N-Succinyl-2-L-amino-6-oxoheptanedioate. N-Succinyl-LL-2,6-diaminoheptanedioate + 2-Oxoglutarate <=> N-Succinyl-2-L-amino-6-oxoheptanedioate + L-Glutamate (R04475, EC 2.6.1.17). Catalysed by acetylornithine/N-succinyldiaminopimelate aminotransferase: TIA2EST22_06720.
  Phenylpropanoate <=> trans-Cinnamate. Phenylpropanoate + NAD+ <=> trans-Cinnamate + NADH + H+ (R02252, EC 1.3.1.31). Catalysed by 2-enoate reductase: TIA2EST22_07730.
  Phenylpropanoate <=> cis-3-(Carboxy-ethyl)-3,5-cyclo-hexadiene-1,2-diol. Phenylpropanoate + Oxygen + NADH + H+ <=> cis-3-(Carboxy-ethyl)-3,5-cyclo-hexadiene-1,2-diol + NAD+ (R06782, EC 1.14.12.19). Catalysed by 3-phenylpropionate/trans-cinnamate dioxygenase ferredoxin reductase component: TIA2EST22_00700; 3-phenylpropionate/trans-cinnamate dioxygenase ferredoxin component: TIA2EST22_07755.
  D-Mannonate <=> 2-Dehydro-3-deoxy-D-gluconate. D-Mannonate <=> 2-Dehydro-3-deoxy-D-gluconate + H2O (R05606, EC 4.2.1.8). Catalysed by mannonate dehydratase: TIA2EST22_11525.
  1D-chiro-Inositol <=> 1-Keto-D-chiro-inositol. 1D-chiro-Inositol + NAD+ <=> 1-Keto-D-chiro-inositol + NADH + H+ (R09951, EC 1.1.1.369). Catalysed by myo-inositol 2-dehydrogenase / D-chiro-inositol 1-dehydrogenase: TIA2EST22_02335.

## Modules complete in this genome
  Pentose phosphate pathway (Pentose phosphate cycle) (M00004)
  Pentose phosphate pathway, oxidative phase, glucose-6P => ribulose-5P (M00006)
  Pentose phosphate pathway, non-oxidative phase, fructose-6P => ribose-5P (M00007)

## Related pathways
  Glycolysis / Gluconeogenesis; Citrate cycle (TCA cycle); Pentose phosphate pathway; Pentose and glucuronate interconversions; Fructose and mannose metabolism; Ascorbate and aldarate metabolism; Purine metabolism; Glycine, serine and threonine metabolism; Lysine biosynthesis; Lysine degradation; Tyrosine metabolism; Phenylalanine metabolism; Inositol phosphate metabolism; Pyruvate metabolism; Glyoxylate and dicarboxylate metabolism; Methane metabolism; Carbon fixation by Calvin cycle; Other carbon fixation pathways; Vitamin B6 metabolism; Nicotinate and nicotinamide metabolism; Nitrogen metabolism; Sulfur metabolism
